JX_bin_10_pep (JianfengLiu1/Biohydrogen_GEMs_iMeta): Secondary transporters
Organism: an organism or community that the file does not name
6 reactions and 3 genes.
The model file names no subsystems; reactions are grouped by the subsystem or pathway that their identifiers have in BiGG, VMH, KEGG or MetaCyc, so a group may be only a fragment of its pathway.

- Calcium [cytosol] + Sodium [extracellular space] <-> Calcium [extracellular space] + Sodium [cytosol]. CAt6, no gene assigned.
- Cellobiose [extracellular space] + H+ [extracellular space] -> Cellobiose [cytosol] + H+ [cytosol]. CELBt2, encoded by JX_bin_10_GM000910.
- Beta D-Galactose [extracellular space] + H+ [extracellular space] -> Beta D-Galactose [cytosol] + H+ [cytosol]. GALt2_3, encoded by JX_bin_10_GM000910.
- Alpha D-glucose [extracellular space] + H+ [extracellular space] -> Alpha D-glucose [cytosol] + H+ [cytosol]. GLCAt2, encoded by JX_bin_10_GM000910.
- H+ [extracellular space] + Sodium [extracellular space] -> H+ [cytosol] + Sodium [cytosol]. NAt6, encoded by JX_bin_10_GM000964.
- Sodium [extracellular space] + Phosphate [extracellular space] -> Sodium [cytosol] + Phosphate [cytosol]. Major Facilitator(MFS) TCDB:2.A.1.14.6, encoded by JX_bin_10_GM000873.

Genes: JX_bin_10_GM000910, JX_bin_10_GM000964, JX_bin_10_GM000873